Vitamin A metabolism in Escherichia coli KTE215
Subsystem of AGORA2 Escherichia coli KTE215, a genome-scale metabolic model of Escherichia coli KTE215, version 2.01. It holds 4 reactions and 15 genes.

reaction | equation | compartment | EC | gene rule | PMID
Retinol Dehydrogenase (All-Trans) | NAD+ + All-trans-Retinol ⇌ H+ + NADH + All-trans-Retinal | cytosol | 1.1.1.1, 1.1.1.105 | WP_001288714.1 or A175_RS19215 or WP_000737378.1 or WP_001519241.1 or WP_000234751.1 or A175_RS03925 or A175_RS20665 or A175_RS00405 or A175_RS15870 or A175_RS14990 or WP_001058819.1 or A175_RS02455 | -
Retinol Isomerase (11-Cis) | All-trans-Retinol ⇌ 11-cis-retinol | cytosol | 5.2.1.7 | WP_001216325.1 | -
Long-Chain-Alcohol O-Fatty-Acyltransferase | Palmitoyl-CoA (n-C16:0CoA) + 11-cis-retinol ⇌ 11-Cis-Retinyl-Palmitate + CoA | cytosol | 2.3.1.75, 2.3.1.76, 2.3.1.135 | A175_RS10775 or WP_000086709.1 | -
Acyl-CoA:retinol O-acyltransferase | Acyl coenzyme A + All-trans-Retinol ⇌ Retinyl Ester + CoA + H+ | cytosol | - | WP_000086709.1 or A175_RS10775 | -